Propanoate metabolism in an organism or community that the file does not name
Subsystem of P1_B11 (Mvgnu/glyclact), a genome-scale metabolic model of an organism or community that the file does not name. It holds 6 reactions and 4 genes.
The model file names no subsystems; reactions are grouped by the subsystem or pathway that their identifiers have in BiGG, VMH, KEGG or MetaCyc, so a group may be only a fragment of its pathway.

- ATP + CoA + Propionate (n-C3:0) → AMP + Propanoyl-CoA + Diphosphate in the cytosol. Acetyl-CoA synthase (propionate) (EC 6.2.1.17), encoded by MHIAMECG_03768.
- ATP + Bicarbonate + Propanoyl-CoA → ADP + H+ + (S)-Methylmalonyl-CoA + Phosphate in the cytosol. Propionyl-CoA carboxylase (EC 6.4.1.3), encoded by MHIAMECG_00018 or MHIAMECG_03585.
- CoA + (S)-Methylmalonate semialdehyde + NAD+ → CO2 + NADH + Propanoyl-CoA in the cytosol. (S)-Methylmalonate semialdehyde:NAD+ oxidoreductase (CoA-propanoylating) (EC 1.2.1.27), no gene assigned.
- H+ + Malonyl CoA + NADPH → 3-oxopropionyl-CoA + H2O + NADP+ in the cytosol. 3-oxopropionyl-CoA:NAD+ oxidoreductase, no gene assigned.
- 3-oxopropionyl-CoA + 2 H+ + NADPH → 3-Hydroxypropionyl-CoA + NADP+ in the cytosol. 3-hydroxypropionyl-CoA:NADP+ oxidoreductase (EC 1.1.1.-), no gene assigned.
- 3-Hydroxypropionyl-CoA ⇌ H2O + Propenoyl-CoA in the cytosol. 3-Hydroxypropionyl-CoA hydro-lyase (EC 4.2.1.116, 4.2.1.17), encoded by MHIAMECG_03260.